Xenobiotics metabolism in Escherichia coli DEC6C
Subsystem of AGORA2 Escherichia coli DEC6C, a genome-scale metabolic model of Escherichia coli DEC6C, version 2.01. It holds 37 reactions and 40 genes.

1. 2-Aryl-2-methylmalonate carboxy-lyase (AMMCL)
   2-Aryl-2-methylmalonate + H+ <=> 2-Arylpropionate + CO2  (cytosol)
   Genes: ECDEC6C_RS15260 or WP_001283490.1

2. alcophosphamide:NAD+ oxidoreductase (APOR)
   Aldophosphamide + H+ + NADH <=> Alcophosphamide + NAD+  (cytosol)
   Genes: WP_000741518.1 or ECDEC6C_RS25500 or ECDEC6C_RS02505 or ECDEC6C_RS21775 or ECDEC6C_RS08855 or WP_001058802.1 or ECDEC6C_RS07740

3. 2-carboxybenzaldehyde dehydrogenase (CBZALDDH)
   H2O + NAD+ + o-Formylbenzoic acid <=> 2 H+ + NADH + Phthalate  (cytosol)
   Genes: ECDEC6C_RS20905 or WP_000799956.1

4. Cyclohexylamine:oxygen oxidoreductase (deaminating) (CHAOR)
   Cyclohexylamine + H2O + O2 => Cyclohexanone + Hydrogen peroxide + Ammonium  (cytosol)
   Genes: ECDEC6C_RS16330 or WP_001094491.1

5. (1-Hydroxycyclohexan-1-yl)acetyl-CoA cyclohexanone-lyase (HCHACHL)
   (1-Hydroxycyclohexan-1-yl)acetyl-CoA <=> Acetyl-CoA + Cyclohexanone + H+  (cytosol)
   Genes: ECDEC6C_RS02635 or WP_001013499.1

6. cyclohexane-1,2-dione acylhydrolase (decyclizing) (CHDAH)
   6-Oxohexanoate + H+ <=> Cyclohexan-1,2-dione + H2O  (cytosol)
   Genes: ECDEC6C_RS18575

7. cis-3-Chloro-2-propene-1-ol:NAD+ oxidoreductase (CLPOR)
   cis-3-Chloro-2-propene-1-ol + NAD+ <=> cis-3-Chloroallyl aldehyde + H+ + NADH  (cytosol)
   Genes: ECDEC6C_RS02505 or WP_000741518.1 or ECDEC6C_RS25500 or ECDEC6C_RS08855 or ECDEC6C_RS21775 or WP_001058802.1 or ECDEC6C_RS07740

8. Cephalosporin-C acetylhdrolase (CSPRNAH)
   Cephalosporin C + H2O <=> Acetate + Deacetylcephalosporin C + H+  (cytosol)
   Genes: WP_001336442.1

9. Malonyl-CoA:3,4-dichloroaniline N-malonyltransferase (DCAMT)
   3,4-Dichloroaniline + Malonyl-CoA <=> N-(3,4-Dichlorophenyl)-malonamate + CoA  (cytosol)
   Genes: WP_000187925.1 or ECDEC6C_RS08780

10. Dichloromethane chloride-lyase (chloride-hydrolysing) (DCMTHCL)
   Dichloromethane + H2O <=> 2 Hydrochloric Acid + formaldehyde  (cytosol)
   Genes: WP_000281668.1 or ECDEC6C_RS22965 or ECDEC6C_RS18955

11. formaldehyde:NAD+ oxidoreductase (mycothiol-formylating) (FALDOR)
   formaldehyde + Mycothiol + NAD+ <=> H+ + NADH + S-Formylmycothiol  (cytosol)
   Genes: WP_000799956.1 or ECDEC6C_RS20905

12. 5,6-dihydro-5-fluorouracil amidohydrolase (DHFUAH)
   5,6-Dihydro-5-fluorouracil + H2O <=> alpha-Fluoro-beta-ureidopropionic acid + H+  (cytosol)
   Genes: ECDEC6C_RS24910

13. 5-deoxy-5-fluorocytidine aminohydrolase (DOFCAH)
   5-Deoxy-5-fluorocytidine + H2O + H+ <=> 5-Deoxy-5-fluorouridine + Ammonium  (cytosol)
   Genes: ECDEC6C_RS03605

14. N-Formimino-L-aspartate iminohydrolase (FASPIH)
   H2O + N-Formimino-L-aspartate <=> N-Formyl-L-aspartate + Ammonium  (cytosol)
   Genes: ECDEC6C_RS03530

15. ATP:5-fluorodeoxyuridine 5-phosphotransferase (FDOUPT)
   5-Fluorodeoxyuridine + ATP <=> 5-Fluorodeoxyuridine monophosphate + ADP  (cytosol)
   Genes: WP_001173676.1

16. ATP:5-fluorouridine 5-phosphotransferase (FUDNPT)
   5-Fluorouridine + ATP <=> 5-Fluorouridine monophosphate + ADP  (cytosol)
   Genes: ECDEC6C_RS17540 or WP_000808392.1

17. 5-fluorouridine monophosphate:diphosphate phospho-alpha-D-ribosyl-transferase (FUMNPRT)
   5-Fluorouracil + H+ + 5-Phospho-alpha-D-ribose 1-diphosphate <=> 5-Fluorouridine monophosphate + Diphosphate  (cytosol)
   Genes: WP_000334220.1 or ECDEC6C_RS15020

18. ATP:guanidinoethyyl-methyl-phosphate phosphotransferase (GEMPPT)
   ATP + Guanidinoethyl methyl phosphate <=> ADP + H+ + N-Phosphoguanidinoethyl methyl phosphate  (cytosol)
   Genes: ECDEC6C_RS15925 or WP_000529576.1

19. 4-Hydroxybenzoylformate carboxy-lyase (HBZLFCL)
   4-Hydroxybenzoylformate + H+ <=> 4-Hydroxybenzaldehyde (iJN746) + CO2  (cytosol)
   Genes: ECDEC6C_RS11130

20. Trichloroethanol:NAD+ Oxidoreductase (HMR_7038), EC 1.1.1.1
   Chloral Hydrate + H+ + NADH => Trichloroethanol + H2O + NAD+  (cytosol)
   Genes: ECDEC6C_RS07740 or WP_001058802.1 or ECDEC6C_RS21775 or ECDEC6C_RS08855 or ECDEC6C_RS25500 or WP_000741518.1 or ECDEC6C_RS02505

21. 4-Hydroxymethylsalicylaldehyde: NAD+ Oxidoreductase (HMSALDOR)
   2-Hydroxy-4-hydroxymethyl-benzaldehyde + H2O + NAD+ <=> 4-Hydroxymethylsalicylate + 2 H+ + NADH  (cytosol)
   Genes: WP_000799956.1 or ECDEC6C_RS20905

22. 1-Hydroxy-2-naphthaldehyde: NAD+ Oxidoreductase (HNALDOR)
   1-Hydroxy-2-naphthaldehyde + H2O + NAD+ <=> 1-Hydroxy-2-naphthoate + 2 H+ + NADH  (cytosol)
   Genes: WP_000799956.1 or ECDEC6C_RS20905

23. 2-hydroxy-6-oxocyclohexane-1-carbonyl-CoA hydrolase (decyclizing) (HOCHCCOAH)
   6-Oxo-2-hydroxycyclohexane-1-carboxyl-CoA + H2O <=> 3-Hydroxypimelyl-CoA + H+  (cytosol)
   Genes: ECDEC6C_RS02650 or ECDEC6C_RS14160

24. 4-hydroxy-5-phenyltetrahydro-1,3-oxazin-2-one:NAD+ oxidoreductase (HPTHOOR)
   4-Hydroxy-5-phenyltetrahydro-1,3-oxazin-2-one + NAD+ <=> 5-Phenyl-1,3-oxazinane-2,4-dione + H+ + NADH  (cytosol)
   Genes: ECDEC6C_RS02505 or WP_000741518.1 or ECDEC6C_RS25500 or ECDEC6C_RS21775 or ECDEC6C_RS08855 or WP_001058802.1 or ECDEC6C_RS07740

25. 3-Isopropylbut-3-enoyl-CoA thioesterase (IPBET)
   3-Isopropylbut-3-enoyl-CoA + H2O <=> 3-Isopropylbut-3-enoic acid + CoA + 2 H+  (cytosol)
   Genes: ECDEC6C_RS02650 or ECDEC6C_RS14160

26. 2-Ketocyclohexane-1-carboxyl-CoA Hydrolase (KCHCCOAH)
   2-Oxocyclohexane-1-carbonyl-CoA + H2O <=> 2 H+ + Pimeloyl-CoA  (cytosol)
   Genes: ECDEC6C_RS02650 or ECDEC6C_RS14160

27. ATP:5-methyldeoxycytidine-5-phosphate phosphotransferase (MDOCPPT)
   ATP + Deoxy-5-methylcytidylate <=> 5-Methyldeoxycytidine diphosphate + ADP  (cytosol)
   Genes: WP_000224573.1

28. 3-Methylsalicylaldehyde: NAD+ Oxidoreductase (MSALDOR)
   H2O + 2-Hydroxy-3-methylbenzaldehyde + NAD+ <=> 3-Methylsalicylate + 2 H+ + NADH  (cytosol)
   Genes: WP_000799956.1 or ECDEC6C_RS20905

29. 1-Naphthaldehyde: NAD+ Oxidoreductase (NPTHALDOR)
   1-Naphthaldehyde + H2O + NAD+ <=> alpha-Naphthoic acid + 2 H+ + NADH  (cytosol)
   Genes: WP_000799956.1 or ECDEC6C_RS20905

30. 2-Naphthaldehyde: NAD+ Oxidoreductase (NPTHLTOR)
   2-Naphthaldehyde + H2O + NAD+ <=> beta-Naphthoic acid + 2 H+ + NADH  (cytosol)
   Genes: ECDEC6C_RS20905 or WP_000799956.1

31. Penicillin hydrolase (PCNH)
   H2O + Penicillin <=> H+ + Penicilloic acid  (cytosol)
   Genes: ECDEC6C_RS24910

32. Pentanamide amidohydrolase (PENTAMH)
   H2O + Pentanamide <=> Valeric Acid + Ammonium  (cytosol)
   Genes: WP_000912724.1

33. Penicillin G Hydrolase (PNCLNH)
   H2O + Penicillin G => Benzylpenicilloic acid + H+  (cytosol)
   Genes: ECDEC6C_RS24910

34. 2-phenyl-1,3-propanediol monocarbamate:NAD+ oxidoreductase (PPDMCOR)
   2-Phenyl-1,3-propanediol monocarbamate + NAD+ <=> 3-Carbamoyl-2-phenylpropionaldehyde + H+ + NADH  (cytosol)
   Genes: ECDEC6C_RS07740 or WP_001058802.1 or ECDEC6C_RS08855 or ECDEC6C_RS21775 or ECDEC6C_RS25500 or WP_000741518.1 or ECDEC6C_RS02505

35. trans-3-Chloro-2-propene-1-ol:NAD+ oxidoreductase (TCLPOR)
   NAD+ + trans-3-Chloro-2-propene-1-ol <=> H+ + NADH + trans-3-Chloroallyl aldehyde  (cytosol)
   Genes: WP_000741518.1 or ECDEC6C_RS02505 or ECDEC6C_RS25500 or ECDEC6C_RS08855 or ECDEC6C_RS21775 or WP_001058802.1 or ECDEC6C_RS07740

36. 6-thioinosine 5-monophosphate:NAD+ oxidoreductase (TIMNPOR)
   6-Thioinosine 5-monophosphate + H2O + NAD+ <=> 6-Thioxanthine 5-monophosphate + H+ + NADH  (cytosol)
   Genes: WP_001299507.1

37. ATP:viomycin O-phosphotransferase (VMCNPT)
   ATP + Viomycin <=> ADP + H+ + O-Phosphoviomycin  (cytosol)
   Genes: ECDEC6C_RS24250 or WP_000002907.1